agita_genomic (mishakula-group/Dechloromonas_agitata_GSM): hypotaurine degradation
Organism: an organism or community that the file does not name
23 reactions and 2 genes.

reaction | equation | compartment | EC | gene rule | PMID
rxn00196_c0: 2,5-dioxopentanoate:NADP+ 5-oxidoreductase | H2O-c0 + NADP-c0 + 2,5-Dioxopentanoate ⇌ 2 H+-c0 + 2-Oxoglutarate-c0 + NADPH-c0 | cytosol | 1.2.1.26 | NZ_KI912532_1_1338042_1336603 or NZ_KI912532_1_1972421_1970919 | -
ALDD22x: 3-aminopropanal:NAD+ oxidoreductase | 2 H+-c0 + NADH-c0 + beta-Alanine-c0 ⇌ H2O-c0 + NAD-c0 + 3-Aminopropanal-c0 | cytosol | 1.2.1.5 | NZ_KI912532_1_1338042_1336603 or NZ_KI912532_1_1972421_1970919 | -
ALDD2x: Acetaldehyde:NAD+ oxidoreductase | H2O-c0 + NAD-c0 + Acetaldehyde-c0 → 2 H+-c0 + NADH-c0 + Acetate-c0 | cytosol | 1.2.1.5 | NZ_KI912532_1_1338042_1336603 or NZ_KI912532_1_1972421_1970919 | -
rxn02106_c0: 2-Propyn-1-al:NAD+ oxidoreductase | H2O-c0 + NAD-c0 + 2-Propyn-1-al ⇌ 2 H+-c0 + NADH-c0 + Propynoate | cytosol | 1.2.1.3, 1.1.1.70 | NZ_KI912532_1_1338042_1336603 or NZ_KI912532_1_1972421_1970919 | -
rxn02350_c0: 4-Trimethylammoniobutanal:NAD+ 1-oxidoreductase | H2O-c0 + NAD-c0 + 4-Trimethylammoniobutanal ⇌ 2 H+-c0 + NADH-c0 + gamma-butyrobetaine-c0 | cytosol | 1.2.1.47 | NZ_KI912532_1_1338042_1336603 or NZ_KI912532_1_1972421_1970919 | -
34DHALDD: 3,4-Dihydroxyphenylacetaldehyde:NAD+ oxidoreductase | H2O-c0 + NAD-c0 + Protocatechuatealdehyde-c0 ⇌ 2 H+-c0 + NADH-c0 + Homoprotocatechuate-c0 | cytosol | 1.2.1.29 | NZ_KI912532_1_1338042_1336603 or NZ_KI912532_1_1972421_1970919 | -
rxn02729_c0: (S)-Methylmalonate semialdehyde:NAD+ oxidoreductase | H2O-c0 + NAD-c0 + 3-Oxo-2-methylpropanoate-c0 ⇌ 2 H+-c0 + NADH-c0 + Methylmalonate-c0 | cytosol | 1.2.1.3, 1.1.1.70 | NZ_KI912532_1_1338042_1336603 or NZ_KI912532_1_1972421_1970919 | -
ALDD20x_1: Imidazole acetaldehyde:NAD+ oxidoreductase | H2O-c0 + NAD-c0 + Imidazole acetaldehyde-c0 ⇌ 2 H+-c0 + NADH-c0 + 4-Imidazoleacetate-c0 | cytosol | 1.2.1.3, 1.1.1.70 | NZ_KI912532_1_1338042_1336603 or NZ_KI912532_1_1972421_1970919 | -
rxn03106_c0: 3alpha,7alpha-Dihydroxy-5beta-cholestan-26-al:NAD+ oxidoreductase | H2O-c0 + NAD-c0 + 3alpha,7alpha-Dihydroxy-5beta-cholestan-26-al ⇌ 2 H+-c0 + NADH-c0 + 3alpha,7alpha-Dihydroxy-5beta-cholestanate | cytosol | 1.2.1.3, 1.1.1.70 | NZ_KI912532_1_1338042_1336603 or NZ_KI912532_1_1972421_1970919 | -
rxn03335_c0: 3,4-Dihydroxymandelaldehyde:NAD+ oxidoreductase | H2O-c0 + NAD-c0 + 3,4-Dihydroxymandelaldehyde-c0 ⇌ 2 H+-c0 + NADH-c0 + Dihydroxymandelic acid | cytosol | 1.2.1.5 | NZ_KI912532_1_1338042_1336603 or NZ_KI912532_1_1972421_1970919 | -
rxn03343_c0: 3-Methoxy-4-hydroxyphenylglycolaldehyde:NAD+ oxidoreductase | H2O-c0 + NAD-c0 + 3-Methoxy-4-hydroxyphenylglycolaldehyde ⇌ 2 H+-c0 + NADH-c0 + Vanillylmandelic acid | cytosol | 1.2.1.5 | NZ_KI912532_1_1338042_1336603 or NZ_KI912532_1_1972421_1970919 | -
rxn03354_c0: 5-Hydroxyindoleacetaldehyde:NAD+ oxidoreductase | H2O-c0 + NAD-c0 + 5-Hydroxyindoleacetaldehyde-c0 ⇌ 2 H+-c0 + NADH-c0 + 5-Hydroxyindoleacetate | cytosol | 1.2.1.3, 1.1.1.70 | NZ_KI912532_1_1338042_1336603 or NZ_KI912532_1_1972421_1970919 | -
NABTNO: N4-Acetylaminobutanal:NAD+ oxidoreductase | H2O-c0 + NAD-c0 + N4-Acetylaminobutanal-c0 ⇌ 2 H+-c0 + NADH-c0 + 4-Acetamidobutanoate-c0 | cytosol | 1.2.1.3, 1.1.1.70 | NZ_KI912532_1_1338042_1336603 or NZ_KI912532_1_1972421_1970919 | -
rxn03598_c0: Chloroacetaldehyde:NAD+ oxidoreductase | H2O-c0 + NAD-c0 + 2-Chloroethanal ⇌ 2 H+-c0 + NADH-c0 + Chloroacetic acid | cytosol | 1.2.1.3, 1.1.1.70 | NZ_KI912532_1_1338042_1336603 or NZ_KI912532_1_1972421_1970919 | -
rxn04234_c0: Aldehyde:NAD+ oxidoreductase | H2O-c0 + NAD-c0 + Perillaldehyde ⇌ 2 H+-c0 + NADH-c0 + Perillic acid | cytosol | 1.2.1.3, 1.1.1.70 | NZ_KI912532_1_1338042_1336603 or NZ_KI912532_1_1972421_1970919 | -
ALDD8: 1-octanal dehydrogenase (NAD+) | H2O-c0 + NAD-c0 + octanal-c0 ⇌ 2 H+-c0 + NADH-c0 + octanoate-c0 | cytosol | 1.2.1.3, 1.1.1.70 | NZ_KI912532_1_1338042_1336603 or NZ_KI912532_1_1972421_1970919 | -
rxn19124_c0: fatty aldehyde dehydrogenase | H2O-c0 + NAD-c0 + 1-Octanal ⇌ 2 H+-c0 + NADH-c0 + octanoate-c0 | cytosol | 1.2.1.3, 1.1.1.70 | NZ_KI912532_1_1338042_1336603 or NZ_KI912532_1_1972421_1970919 | -
rxn33160_c0: 3-Butyn-1-al:NAD+ oxidoreductase | H2O-c0 + NAD-c0 + 3-Butyn-1-al ⇌ 2 H+-c0 + NADH-c0 + 3-Butynoate | cytosol | 1.2.1.3, 1.1.1.70 | NZ_KI912532_1_1338042_1336603 or NZ_KI912532_1_1972421_1970919 | -
GLYALDDr: D-Glyceraldehyde:NAD+ oxidoreductase | H2O-c0 + NAD-c0 + D-Glyceraldehyde-c0 → 2 H+-c0 + NADH-c0 + Glycerate-c0 | cytosol | 1.2.1.3, 1.1.1.70 | NZ_KI912532_1_1338042_1336603 or NZ_KI912532_1_1972421_1970919 | -
4ABUTD: 4-Aminobutyraldehyde:NAD+ oxidoreductase | H2O-c0 + NADP-c0 + 4-Aminobutanal-c0 → 2 H+-c0 + NADPH-c0 + GABA-c0 | cytosol | 1.2.1.3, 1.1.1.70 | NZ_KI912532_1_1338042_1336603 or NZ_KI912532_1_1972421_1970919 | -
ABUTD: 4-aminobutanal:NAD+ 1-oxidoreductase | H2O-c0 + NAD-c0 + 4-Aminobutanal-c0 → 2 H+-c0 + NADH-c0 + GABA-c0 | cytosol | 1.2.1.3, 1.1.1.70 | NZ_KI912532_1_1338042_1336603 or NZ_KI912532_1_1972421_1970919 | -
ALDD20x: Indole-3-acetaldehyde:NAD+ oxidoreductase | H2O-c0 + NAD-c0 + Indoleacetaldehyde-c0 → 2 H+-c0 + NADH-c0 + Indoleacetate-c0 | cytosol | 1.2.1.3, 1.1.1.70 | NZ_KI912532_1_1338042_1336603 or NZ_KI912532_1_1972421_1970919 | - Closed in the default model.
ALDD32: D-Glucuronolactone:NAD+ oxidoreductase | 2 H2O-c0 + NAD-c0 + Glucurone-c0 → 3 H+-c0 + NADH-c0 + D-Glucarate-c0 | cytosol | 1.2.1.3, 1.1.1.70 | NZ_KI912532_1_1338042_1336603 or NZ_KI912532_1_1972421_1970919 | -

Genes: NZ_KI912532_1_1338042_1336603, NZ_KI912532_1_1972421_1970919